Cysteine and methionine metabolism in Bifidobacterium bifidum
Subsystem of Bifidobacterium_bifidum (ChildrenGutMicrobialGEMs), a genome-scale metabolic model of Bifidobacterium bifidum. It holds 11 reactions.

- H2O + S-Adenosyl-homocysteine <=> Adenine + S-Ribosylhomocysteine in the cyrosol. S-Adenosyl-L-homocysteine homocysteinylribohydrolase (EC 3.2.2.9), no gene assigned.
- H2O + 5-Methylthioadenosine <=> Adenine + 5-Methylthio-D-ribose in the cyrosol. Methylthioadenosine methylthioribohydrolase (EC 3.2.2.16), no gene assigned.
- L-Homoserine + Succinyl-CoA <=> CoA + O-Succinyl-L-homoserine in the cyrosol. Succinyl-CoA:L-homoserine O-succinyltransferase (EC 2.3.1.46), no gene assigned.
- H2S + O-Succinyl-L-homoserine <=> H+ + Homocysteine + Succinate in the cyrosol. O-Succinyl-L-homoserine succinate-lyase (adding cysteine) (EC 2.5.1.-), no gene assigned.
- Homocysteine + 5-Methyltetrahydropteroyltri-L-glutamate <=> L-Methionine + Tetrahydropteroyltri-L-glutamate in the cyrosol. 5-Methyltetrahydropteroyltri-L-glutamate:L-homocysteine (EC 2.1.1.14), no gene assigned.
- ATP + H2O + L-Methionine => PPi + Phosphate + S-Adenosyl-L-methionine in the cyrosol. ATP:L-methione S-adenosyltransferase (EC 2.5.1.6), no gene assigned.
- H2O + trdox + L-Methionine <=> trdrd + L-Methionine S-oxide in the cyrosol. L-methionine:oxidized-thioredoxin S-oxidoreductase (EC 1.8.4.13), no gene assigned.
- O-Acetyl-L-homoserine + H2S2O3 + trdrd => Acetate + trdox + Homocysteine + Sulfite in the cyrosol. O-Acetyl-L-homoserine acetate-lyase (adding methanethiol) (EC 2.5.1.49), no gene assigned.
- L-Methionine + Tetrahydrofolate => Homocysteine + 5-Methyltetrahydrofolate in the cyrosol. 5-Methyltetrahydrofolate:L-homocysteine S-methyltransferase (EC 2.1.1.13), encoded by unknown gene.
- H2O + L-Cysteine => H2S + Pyruvate + NH3 in the cyrosol. L-Cysteine L-homocysteine-lyase (deaminating) (EC 4.1.99.1), no gene assigned.
- O-Acetyl-L-homoserine + H2S => H+ + Acetate + Homocysteine in the cyrosol. O-Acetyl-L-homoserine acetate-lyase (adding methanethiol) (EC 2.5.1.49), no gene assigned.